A KEGG organism pathway
Organism: Desulfovibrio piger (Prokaryotes > Bacteria > Thermodesulfobacteriota > Desulfovibrio)
Projected from a reference pathway through KEGG orthologs, so not all of it need apply to this organism.
Only part of this genome's gene assignments is listed here.

Reaction sequence 1 (genes listed for only part of it)
1. D-Fructose 6-phosphate => D-Glucosamine 6-phosphate. L-Glutamine + D-Fructose 6-phosphate <=> L-Glutamate + D-Glucosamine 6-phosphate (R00768, EC 2.6.1.16). Catalysed by glutamine---fructose-6-phosphate transaminase (isomerizing): DESPIGER_1843.
2. D-Glucosamine 6-phosphate => alpha-D-Glucosamine 1-phosphate. Reaction R02060.
3. alpha-D-Glucosamine 1-phosphate => N-Acetyl-alpha-D-glucosamine 1-phosphate. Acetyl-CoA + alpha-D-Glucosamine 1-phosphate <=> CoA + N-Acetyl-alpha-D-glucosamine 1-phosphate (R05332, EC 2.3.1.157). Catalysed by bifunctional UDP-N-acetylglucosamine pyrophosphorylase / glucosamine-1-phosphate N-acetyltransferase: DESPIGER_0210.
4. N-Acetyl-alpha-D-glucosamine 1-phosphate => UDP-N-acetyl-alpha-D-glucosamine. UTP + N-Acetyl-alpha-D-glucosamine 1-phosphate <=> Diphosphate + UDP-N-acetyl-alpha-D-glucosamine (R00416, EC 2.7.7.23). Catalysed by bifunctional UDP-N-acetylglucosamine pyrophosphorylase / glucosamine-1-phosphate N-acetyltransferase: DESPIGER_0210.

Reaction sequence 2 (genes listed for only part of it)
1. UDP-N-acetyl-alpha-D-glucosamine => UDP-N-acetyl-2-amino-2-deoxy-D-glucuronate. Reaction R00421.
2. UDP-N-acetyl-2-amino-2-deoxy-D-glucuronate <=> UDP-N-acetyl-D-galactosaminuronic acid (R08706, EC 5.1.3.45). Catalysed by UDP-N-acetylglucosamine/UDP-N-acetyl-alpha-D-glucosaminouronate 4-epimerase: DESPIGER_1891.
3. From the substrate of step 1: UDP-N-acetyl-alpha-D-glucosamine <=> UDP-N-acetyl-D-galactosamine (R00418, EC 5.1.3.7). Catalysed by UDP-N-acetylglucosamine/UDP-N-acetyl-alpha-D-glucosaminouronate 4-epimerase: DESPIGER_1891.
4. UDP-N-acetyl-D-galactosamine => UDP-N-acetyl-D-galactosaminuronic acid. Reaction R06894.

Further reactions
  Sedoheptulose 7-phosphate <=> D-glycero-beta-D-manno-Heptose 7-phosphate (R05645, EC 5.3.1.28). Catalysed by D-sedoheptulose 7-phosphate isomerase: DESPIGER_0659.
  CDP-glucose => CDP-4-dehydro-6-deoxy-D-glucose. CDP-glucose <=> CDP-4-dehydro-6-deoxy-D-glucose + H2O (R02426, EC 4.2.1.45). Catalysed by CDP-glucose 4,6-dehydratase: DESPIGER_2326.
  3-Deoxy-D-manno-octulosonate => CMP-3-deoxy-D-manno-octulosonate. CTP + 3-Deoxy-D-manno-octulosonate <=> Diphosphate + CMP-3-deoxy-D-manno-octulosonate (R03351, EC 2.7.7.38). Catalysed by 3-deoxy-manno-octulosonate cytidylyltransferase (CMP-KDO synthetase): DESPIGER_1496.
  dTDP-4-oxo-6-deoxy-D-glucose <=> dTDP-4-dehydro-beta-L-rhamnose (R06514, EC 5.1.3.13). Catalysed by dTDP-4-dehydrorhamnose 3,5-epimerase: DESPIGER_0325, DESPIGER_2325.
  Sedoheptulose 7-phosphate <=> D-glycero-alpha-D-manno-Heptose 7-phosphate (R09769, EC 5.3.1.28). Catalysed by D-sedoheptulose 7-phosphate isomerase: DESPIGER_0659.
  alpha-D-Glucose => alpha-D-Glucose 6-phosphate. ATP + alpha-D-Glucose <=> ADP + alpha-D-Glucose 6-phosphate (R01786, EC 2.7.1.2). Catalysed by glucokinase: DESPIGER_0852.
  UDP-glucuronate <=> UDP-D-galacturonate (R01385, EC 5.1.3.6). Catalysed by UDP-glucuronate 4-epimerase: DESPIGER_1949.

Name of this pathway: Biosynthesis of nucleotide sugars - Desulfovibrio piger
KEGG pathway dpg01250
Class: Pathway map

Modules complete in this genome
  UDP-Glc biosynthesis, Glc => UDP-Glc (M00549)
  dTDP-L-Rha biosynthesis, Glc-1P => dTDP-L-Rha (M00793)
  UDP-GlcNAc biosynthesis, prokaryotes, Fru-6P => UDP-GlcNAc (M00909)
  UDP-GlcA/GalA biosynthesis, UDP-Glc => UDP-GlcA => UDP-GalA (M00999)
